Mitochondrial transport - lipids in Mus musculus
Subsystem of mitoMAP (inclusive Mouse-GEM GPR patch) (james-os/Metabolic-pipeline), a genome-scale metabolic model of Mus musculus. It holds 3 reactions and 26 genes.

1. PCFLOPm phosphatidylcholine flippase (PCFLOPm)
   ATP [cytosol] + H2O [cytosol] + Phosphatidylcholine [cytosol] → ADP [cytosol] + H [cytosol] + Phosphatidylcholine [mitochondrion] + Orthophosphate [cytosol]
   Genes: (Atp8a1 or Atp8b2 or Atp8b1 or Atp8b4 or Atp9a or Atp9b or Atp10a or Atp10d or Atp11a or Atp11b or Atp11c) and (Cdc50a or Cdc50b) and (ENSG00000124406 or ENSG00000143515 or ENSG00000081923 or ENSG00000104043 or ENSG00000054793 or ENSG00000166377 or ENSG00000206190 or ENSG00000145246 or ENSG00000068650 or ENSG00000058063 or ENSG00000101974) and (ENSG00000112697 or ENSG00000182107)

2. PSFLIPm phosphatidylserine flippase (PSFLIPm)
   ATP [cytosol] + H2O [cytosol] + Phosphatidylserine [cytosol] → ADP [cytosol] + H [cytosol] + Orthophosphate [cytosol] + Phosphatidylserine [mitochondrion]
   Genes: (Atp8a1 or Atp8b2 or Atp8b1 or Atp8b4 or Atp9a or Atp9b or Atp10a or Atp10d or Atp11a or Atp11b or Atp11c) and (Cdc50a or Cdc50b) and (ENSG00000124406 or ENSG00000143515 or ENSG00000081923 or ENSG00000104043 or ENSG00000054793 or ENSG00000166377 or ENSG00000206190 or ENSG00000145246 or ENSG00000068650 or ENSG00000058063 or ENSG00000101974) and (ENSG00000112697 or ENSG00000182107)

3. PEFLIPm phosphatidylethanolamine flippase (PEFLIPm)
   ATP [cytosol] + H2O [cytosol] + Phosphatidylethanolamine [cytosol] → ADP [cytosol] + H [cytosol] + Phosphatidylethanolamine [mitochondrion] + Orthophosphate [cytosol]
   Genes: ((Atp8a1 or Atp8b2 or Atp8b1 or Atp8b4 or Atp9a or Atp9b or Atp10a or Atp10d or Atp11a or Atp11b or Atp11c) and (Cdc50a or Cdc50b)) or ((ENSG00000124406 or ENSG00000143515 or ENSG00000081923 or ENSG00000104043 or ENSG00000054793 or ENSG00000166377 or ENSG00000206190 or ENSG00000145246 or ENSG00000068650 or ENSG00000058063 or ENSG00000101974) and (ENSG00000112697 or ENSG00000182107))